TCA cycle I (prokaryotic) in an organism or community that the file does not name
Subsystem of Fischerella-sp-NIES-3754 (paromita98/RECONSTRUCTION-OF-GENOME-SCALE-METABOLIC-MODEL), a genome-scale metabolic model of an organism or community that the file does not name. It holds 29 reactions and 6 genes.

- NAD + L-Malate ⇌ H+ + NADH + Oxaloacetate in the cytosol. (S)-malate:NAD+ oxidoreductase (EC 1.1.1.37), encoded by NZ_AP017305_1_1055208_1056068. KEGG R00342; MetaNetX MNXR101439.
- H2O + Acetyl-CoA + Oxaloacetate → H+ + CoA + Citrate in the cytosol. acetyl-CoA:oxaloacetate C-acetyltransferase (thioester-hydrolysing) (EC 2.3.3.3, 2.3.3.16, 2.3.3.1, 4.1.3.7), encoded by NZ_AP017305_1_3437425_3436340. KEGG R00351; MetaNetX MNXR96920.
- Citrate ⇌ Isocitrate in the cytosol. citrate hydroxymutase (EC 4.2.1.3, 4.2.1.4), encoded by NZ_AP017305_1_3653534_3656254. KEGG R01324; MetaNetX MNXR95384.
- NADP + Isocitrate → CO2 + 2-Oxoglutarate + NADPH in the cytosol. Isocitrate:NADP+ oxidoreductase (decarboxylating) (EC 1.1.1.42), encoded by NZ_AP017305_1_4378987_4380390. KEGG R00267; MetaNetX MNXR100781.
- NADP + Isocitrate ⇌ H+ + NADPH + Oxalosuccinate in the cytosol. Isocitrate:NADP+ oxidoreductase (decarboxylating) (EC 1.1.1.42), encoded by NZ_AP017305_1_4378987_4380390. KEGG R01899; MetaNetX MNXR105340.
- H+ + Oxalosuccinate → CO2 + 2-Oxoglutarate in the cytosol. oxalosuccinate carboxy-lyase (2-oxoglutarate-forming) (EC 1.1.1.42), encoded by NZ_AP017305_1_4378987_4380390. KEGG R00268; MetaNetX MNXR105305.
- NADP + D-threo-Isocitric acid ⇌ H+ + NADPH + Oxalosuccinate in the cytosol. Isocitrate:NADP+ oxidoreductase (EC 1.1.1.42), encoded by NZ_AP017305_1_4378987_4380390.
- NADP + D-erythro-Isocitric acid ⇌ H+ + NADPH + Oxalosuccinate in the cytosol. Isocitrate:NADP+ oxidoreductase (EC 1.1.1.42), encoded by NZ_AP017305_1_4378987_4380390.
- Isocitrate ⇌ H2O + cis-Aconitate in the cytosol. isocitrate hydro-lyase (cis-aconitate-forming) (EC 4.2.1.3, 4.2.1.4), encoded by NZ_AP017305_1_3653534_3656254. KEGG R01900; MetaNetX MNXR95387.
- Citrate ⇌ H2O + cis-Aconitate in the cytosol. citrate hydro-lyase (cis-aconitate-forming) (EC 4.2.1.3, 4.2.1.4), encoded by NZ_AP017305_1_3653534_3656254. KEGG R01325; MetaNetX MNXR95386.
- D-threo-Isocitric acid ⇌ H2O + cis-Aconitate in the cytosol. isocitrate hydro-lyase (cis-aconitate-forming) (EC 4.2.1.3, 4.2.1.4), encoded by NZ_AP017305_1_3653534_3656254.
- D-erythro-Isocitric acid ⇌ H2O + cis-Aconitate in the cytosol. isocitrate hydro-lyase (cis-aconitate-forming) (EC 4.2.1.3, 4.2.1.4), encoded by NZ_AP017305_1_3653534_3656254.
- Citrate ⇌ D-threo-Isocitric acid in the cytosol. citrate hydroxymutase (EC 4.2.1.3, 4.2.1.4), encoded by NZ_AP017305_1_3653534_3656254.
- NADP + D-threo-Isocitric acid → CO2 + 2-Oxoglutarate + NADPH in the cytosol. Isocitrate:NADP+ oxidoreductase (decarboxylating) (EC 1.1.1.42), encoded by NZ_AP017305_1_4378987_4380390.
- Citrate ⇌ D-erythro-Isocitric acid in the cytosol. citrate hydroxymutase (EC 4.2.1.3, 4.2.1.4), encoded by NZ_AP017305_1_3653534_3656254.
- NADP + D-erythro-Isocitric acid → CO2 + 2-Oxoglutarate + NADPH in the cytosol. Isocitrate:NADP+ oxidoreductase (decarboxylating) (EC 1.1.1.42), encoded by NZ_AP017305_1_4378987_4380390.
- O2 + L-Malate → H2O2 + Oxaloacetate in the cytosol. (S)-Malate:oxygen oxidoreductase (EC 1.1.5.4, 1.1.3.3), no gene assigned. KEGG R00360; MetaNetX MNXR101715.
- L-Malate ⇌ H2O + Fumarate in the cytosol. (S)-malate hydro-lyase (fumarate-forming) (EC 4.2.1.2), encoded by NZ_AP017305_1_2090462_2089098. KEGG R01082; MetaNetX MNXR99705.
- Fumarate + Menaquinol 8 → Succinate + Menaquinone 8 in the cytosol. fumarate reductase (EC 1.3.5.1), no gene assigned.
- ATP + CoA + Succinate ⇌ Phosphate + ADP + Succinyl-CoA in the cytosol. Succinate:CoA ligase (ADP-forming) (EC 6.2.1.5), no gene assigned. KEGG R00405; MetaNetX MNXR104635.
- Succinate + Ubiquinone-8 → Fumarate + Ubiquinol-8 in the cytosol. fumarate reductase complex (i.e. FRD, involved in anaerobic respiration, repressed in aerobic respiration) (EC 1.3.5.1), encoded by NZ_AP017305_1_199129_200775.
- Fumarate + 2-Demethylmenaquinol 8 → Succinate + 2-Demethylmenaquinone 8 in the cytosol. fumarate reductase (EC 1.3.5.1), no gene assigned.
- Succinate + Ubiquinone-6 → Fumarate + Ubiquinol-6 in the cytosol. Succinic dehydrogenase (EC 1.3.5.1), encoded by NZ_AP017305_1_199129_200775.
- Fumarate [cytosol] + mql7 [extracellular space] ⇌ Succinate [cytosol] + Menaquinone 7 [extracellular space]. succinate dehydrogenase (menaquinol 7:0 proton) (EC 1.3.5.1), no gene assigned.
- Fumarate [cytosol] + methymenaquinol 7 [extracellular space] → Succinate [cytosol] + methylmenaquinone 7 [extracellular space]. succinate dehydrogenase (methylmenaquinol 7: 0proton) (EC 1.3.5.1), no gene assigned.
- L-Malate + Menaquinone 8 → Oxaloacetate + Menaquinol 8 in the cytosol. Malate dehydrogenase (menaquinone 8 as acceptor) (EC 1.1.5.4, 1.1.3.3), no gene assigned.
- H+ + ATP + CoA + Itaconate ⇌ Phosphate + ADP + Itaconyl-CoA in the cytosol. Itaconate:CoA ligase (ADP-forming) (EC 6.2.1.5), no gene assigned. KEGG R02404; MetaNetX MNXR100884.
- L-Malate + Ubiquinone-8 → Oxaloacetate + Ubiquinol-8 in the cytosol. FAD-dependent malate dehydrogenase (EC 1.1.5.4, 1.1.3.3), no gene assigned.
- L-Malate + Menaquinone6 → Oxaloacetate + Menaquinol6 in the cytosol. MDH4 (EC 1.1.5.4, 1.1.3.3), no gene assigned.